One subsystem of P1_H7 (Mvgnu/glyclact), a genome-scale metabolic model of an organism or community that the file does not name: 100 reactions and 101 genes.
The model file names no subsystems; reactions are grouped by the subsystem or pathway that their identifiers have in BiGG, VMH, KEGG or MetaCyc, so a group may be only a fragment of its pathway.

1. Silver transport out via proton antiport
   Silver [cytosol] + H+ [extracellular space] => Silver [extracellular space] + H+ [cytosol]
   Genes: (HAJMIJPP_01538 and HAJMIJPP_01540 and HAJMIJPP_01541) or (HAJMIJPP_01538 and HAJMIJPP_01539 and HAJMIJPP_01540 and HAJMIJPP_01541)

2. Arsenate reductase, EC 1.20.4.1
   Arsenate + 2 Reduced glutathione + 2 H+ => Arsenite + Oxidized glutathione + H2O  (cytosol)
   Genes: HAJMIJPP_01011 or HAJMIJPP_03771

3. Calcium (Ca+2) transport out via proton antiport (periplasm)
   Calcium [cytosol] + H+ [periplasm] => Calcium [periplasm] + H+ [cytosol]
   Genes: HAJMIJPP_00748

4. Calcium / sodium antiporter (1:1)
   Calcium [cytosol] + Sodium [periplasm] <=> Calcium [periplasm] + Sodium [cytosol]
   Genes: HAJMIJPP_04091

5. Cuprous Oxidase (Cu+1), EC 1.16.3
   4 Cu+ + 4 H+ + O2 => 4 Copper + 2 H2O  (periplasm)
   Genes: HAJMIJPP_02888

6. Copper transport in via permease (no H+)
   Copper [periplasm] => Copper [cytosol]
   Genes: HAJMIJPP_01765

7. Copper (Cu+2) ABC transporter (periplasm), EC 3.6.3.4
   ATP [cytosol] + Copper [cytosol] + H2O [cytosol] => ADP [cytosol] + Copper [periplasm] + H+ [cytosol] + Phosphate [cytosol]
   Genes: HAJMIJPP_03344

8. Cyanide sulfurtransferase (periplasmic), EC 2.8.1.1
   Hydrogen cyanide + Thiosulfate => H+ + Sulfite + Thiocyanate  (periplasm)
   Genes: HAJMIJPP_02518

9. 23dhbsz3  Fe III import
   2-3-dihydroxybenzoylserine trimer-Fe-III [extracellular space] + H+ [periplasm] => 2-3-dihydroxybenzoylserine trimer-Fe-III [periplasm] + H+ [cytosol]
   Genes: (HAJMIJPP_01800 and HAJMIJPP_01801 and HAJMIJPP_03479) or (HAJMIJPP_00161 and HAJMIJPP_01800 and HAJMIJPP_01801 and HAJMIJPP_03479) or (HAJMIJPP_01300 and HAJMIJPP_01800 and HAJMIJPP_01801 and HAJMIJPP_03479)

10. 23dhbsz3 Fe III transport via ABC system periplasm
   ATP [cytosol] + 2-3-dihydroxybenzoylserine trimer-Fe-III [periplasm] + H2O [cytosol] => ADP [cytosol] + 2-3-dihydroxybenzoylserine trimer-Fe-III [cytosol] + H+ [cytosol] + Phosphate [cytosol]
   Genes: HAJMIJPP_01292 and HAJMIJPP_01294 and HAJMIJPP_01295 and HAJMIJPP_01296

11. Fe(III)-(2,3-dihydroxybenzoylserine)3 reductase via NADPH
   2 2-3-dihydroxybenzoylserine trimer-Fe-III + NADPH => 2 2-3-dihydroxybenzoylserine trimer + 2 Fe2+ + 3 H+ + NADP+  (cytosol)
   Genes: HAJMIJPP_01711

12. 23DHBS polymer hydrolase
   2-3-dihydroxybenzoylserine trimer + H2O => 2-3-dihydroxybenzoylserine dimer + 2,3-dihydroxybenzoylserine + H+  (cytosol)
   Genes: HAJMIJPP_01299

13. 23DHBS polymer hydrolase
   2-3-dihydroxybenzoylserine dimer + H2O => 2 2,3-dihydroxybenzoylserine + H+  (cytosol)
   Genes: HAJMIJPP_01299

14. Iron (Fe+2) transport out via proton antiport (periplasm)
   Fe2+ [cytosol] + H+ [periplasm] => Fe2+ [periplasm] + H+ [cytosol]
   Genes: HAJMIJPP_04437

15. Iron (II) transport via ABC system (periplasm)
   ATP [cytosol] + Fe2+ [periplasm] + H2O [cytosol] => ADP [cytosol] + Fe2+ [cytosol] + H+ [cytosol] + Phosphate [cytosol]
   Genes: HAJMIJPP_03395 or HAJMIJPP_03679 or HAJMIJPP_03730

16. Iron (II) transport in via proton symport (periplasm)
   Fe2+ [periplasm] + H+ [periplasm] => Fe2+ [cytosol] + H+ [cytosol]
   Genes: HAJMIJPP_00004

17. Iron (+2) transport in via permease (no H+)
   Fe2+ [periplasm] => Fe2+ [cytosol]
   Genes: HAJMIJPP_01765

18. Ferroxidase, EC 1.16.3.1
   4 Fe2+ + 4 H+ + O2 => 4 Iron (Fe3+) + 2 H2O  (periplasm)
   Genes: HAJMIJPP_02888 or HAJMIJPP_04822

19. Iron (III) transport via ABC system (periplasm to cytoplasm), EC 3.6.3.30
   ATP [cytosol] + Iron (Fe3+) [periplasm] + H2O [cytosol] => ADP [cytosol] + Iron (Fe3+) [cytosol] + H+ [cytosol] + Phosphate [cytosol]
   Genes: HAJMIJPP_01921 or HAJMIJPP_01922

20. Fe3dhbzs3 Fe III reduction and offloading
   FADH2 + 2 2-3-dihydroxybenzoylserine trimer-Fe-III => 2 2-3-dihydroxybenzoylserine trimer + FAD + 2 Fe2+ + 4 H+  (cytosol)
   Genes: HAJMIJPP_01299

21. Fe3dhbzs3 Fe III reduction and offloading
   2 2-3-dihydroxybenzoylserine trimer-Fe-III + Reduced FMN => 2 2-3-dihydroxybenzoylserine trimer + 2 Fe2+ + FMN C17H19N4O9P + 4 H+  (cytosol)
   Genes: HAJMIJPP_01299

22. Fe3dhbzs3 Fe III reduction and offloading
   2 2-3-dihydroxybenzoylserine trimer-Fe-III + Reduced riboflavin => 2 2-3-dihydroxybenzoylserine trimer + 2 Fe2+ + 4 H+ + Riboflavin C17H20N4O6  (cytosol)
   Genes: HAJMIJPP_01299

23. FMNH2-dependent monooxygenase, EC 1.14.14.5
   Reduced FMN + Isethionic acid + O2 => FMN C17H19N4O9P + Glycolaldehyde + H2O + H+ + Sulfite  (cytosol)
   Genes: HAJMIJPP_00901 or HAJMIJPP_01625

24. FMNH2-dependent monooxygenase (methanesulfonate), EC 1.14.14.34, 1.14.14.5
   Reduced FMN + Methanesulfonate + O2 => Formaldehyde + FMN C17H19N4O9P + H2O + H+ + Sulfite  (cytosol)
   Genes: HAJMIJPP_00901

25. FMNH2-dependent monooxygenase (ethanesulfonate)
   Ethanesulfonate + Reduced FMN + O2 => Acetaldehyde + FMN C17H19N4O9P + H2O + H+ + Sulfite  (cytosol)
   Genes: HAJMIJPP_00901

26. FMNH2-dependent monooxygenase (butanesulfonate), EC 1.14.14.5
   Butanesulfonate + Reduced FMN + O2 => Butanal + FMN C17H19N4O9P + H2O + H+ + Sulfite  (cytosol)
   Genes: HAJMIJPP_00901

27. FMNH2-dependent monooxygenase (sulfoacetate)
   Reduced FMN + O2 + Sulfoacetate => FMN C17H19N4O9P + Glyoxylate + H2O + H+ + Sulfite  (cytosol)
   Genes: HAJMIJPP_00901

28. Ferric-dicitrate reductase via nadph
   2 Fe(III)dicitrate + NADPH => 4 Citrate + 2 Fe2+ + H+ + NADP+  (cytosol)
   Genes: HAJMIJPP_01711

29. Staphyloferrin A synthase
   2 ATP + 2 Citrate + 3 H+ + Ornithine => 2 AMP + 2 Diphosphate + Staphyloferrin A  (cytosol)

30. Iron transport from ferric-dicitrate via ABC system (periplasm)
   ATP [cytosol] + Fe(III)dicitrate [periplasm] + H2O [cytosol] => ADP [cytosol] + 2 Citrate [cytosol] + Iron (Fe3+) [cytosol] + H+ [cytosol] + Phosphate [cytosol]
   Genes: HAJMIJPP_01593 or HAJMIJPP_01778 or HAJMIJPP_02791

31. Ferric 2,3-dihydroxybenzoylserine transport via ABC system (periplasm)
   ATP [cytosol] + Ferric 2,3-dihydroxybenzoylserine [periplasm] + H2O [cytosol] => ADP [cytosol] + Ferric 2,3-dihydroxybenzoylserine [cytosol] + H+ [cytosol] + Phosphate [cytosol]
   Genes: HAJMIJPP_01292 and HAJMIJPP_01294 and HAJMIJPP_01295 and HAJMIJPP_01296

32. Release of Fe(III) from ferric 2,3-dihydroxybenzoylserine
   Ferric 2,3-dihydroxybenzoylserine => 2,3-dihydroxybenzoylserine + Iron (Fe3+)  (cytosol)

33. Fe-enterobactin transport via ABC system (periplasm), EC 3.6.3.34
   ATP [cytosol] + Fe-enterobactin [periplasm] + H2O [cytosol] => ADP [cytosol] + Fe-enterobactin [cytosol] + H+ [cytosol] + Phosphate [cytosol]
   Genes: HAJMIJPP_01292 and HAJMIJPP_01294 and HAJMIJPP_01295 and HAJMIJPP_01296

34. Enterochelin Esterase (Fe containing)
   Fe-enterobactin + 3 H2O => 3 2,3-dihydroxybenzoylserine + Iron (Fe3+) + 2 H+  (cytosol)
   Genes: HAJMIJPP_01299

35. Enterochelin Esterase (Fe containing)
   Fe-enterobactin + H2O + H+ => 2-3-dihydroxybenzoylserine trimer-Fe-III  (cytosol)
   Genes: HAJMIJPP_01299

36. Fe-enterobactin reduction (Fe(III)-unloading)
   FADH2 + 2 Fe-enterobactin => 2 Enterochelin + FAD + 2 Fe2+ + 2 H+  (cytosol)
   Genes: HAJMIJPP_01299

37. Enterochelin Esterase, EC 3.1.1
   Enterochelin + 3 H2O => 3 2,3-dihydroxybenzoylserine + 2 H+  (cytosol)
   Genes: HAJMIJPP_01299

38. Enterobactin hydrolase
   Enterochelin + H2O => 2-3-dihydroxybenzoylserine trimer  (cytosol)
   Genes: HAJMIJPP_01299

39. Fe-enterobactin reduction (Fe(III)-unloading)
   2 Fe-enterobactin + Reduced FMN => 2 Enterochelin + 2 Fe2+ + FMN C17H19N4O9P + 2 H+  (cytosol)
   Genes: HAJMIJPP_01299

40. Fe-enterobactin reduction (Fe(III)-unloading)
   2 Fe-enterobactin + Reduced riboflavin => 2 Enterochelin + 2 Fe2+ + 2 H+ + Riboflavin C17H20N4O6  (cytosol)
   Genes: HAJMIJPP_01299

41. Fe-enterobactin reduction via nadph
   2 Fe-enterobactin + NADPH => 2 Enterochelin + 2 Fe2+ + H+ + NADP+  (cytosol)
   Genes: HAJMIJPP_01711

42. Enterochelin transport (secretion periplasm)
   Enterochelin [periplasm] + H+ [periplasm] => Enterochelin [extracellular space] + H+ [cytosol]
   Genes: HAJMIJPP_01769

43. Ferroxamine transport via ABC system (periplasm)
   ATP [cytosol] + Generic ferrioxamine-Fe-III [periplasm] + H2O [cytosol] => ADP [cytosol] + Generic ferrioxamine-Fe-III [cytosol] + H+ [cytosol] + Phosphate [cytosol]
   Genes: HAJMIJPP_01593 or HAJMIJPP_02791 or (HAJMIJPP_02866 and HAJMIJPP_02867 and HAJMIJPP_02868)

44. Ferroxamine reductase
   FADH2 + 2 Generic ferrioxamine-Fe-III => FAD + 2 Fe2+ + 2 Ferroxamine minus Fe(3) + 2 H+  (cytosol)
   Genes: HAJMIJPP_03261 or HAJMIJPP_04647

45. Ferroxamine (minus Fe3) secretion (to periplasm)
   Ferroxamine minus Fe(3) [cytosol] + H+ [periplasm] => Ferroxamine minus Fe(3) [periplasm] + H+ [cytosol]

46. Ferroxamine (minus Fe3) secretion (to extracellular)
   Ferroxamine minus Fe(3) [periplasm] + H+ [periplasm] => Ferroxamine minus Fe(3) [extracellular space] + H+ [cytosol]

47. Ferroxamine reductase
   2 Generic ferrioxamine-Fe-III + Reduced FMN => 2 Fe2+ + 2 Ferroxamine minus Fe(3) + FMN C17H19N4O9P + 2 H+  (cytosol)
   Genes: HAJMIJPP_03261 or HAJMIJPP_04647

48. Ferroxamine reductase
   2 Generic ferrioxamine-Fe-III + Reduced riboflavin => 2 Fe2+ + 2 Ferroxamine minus Fe(3) + 2 H+ + Riboflavin C17H20N4O6  (cytosol)
   Genes: HAJMIJPP_03261 or HAJMIJPP_04647

49. Mercury (Hg+2) ABC transporter (periplasm)
   ATP [cytosol] + H2O [cytosol] + Mercury charged 2 [cytosol] => ADP [cytosol] + H+ [cytosol] + Mercury charged 2 [periplasm] + Phosphate [cytosol]
   Genes: HAJMIJPP_03344

50. Mercury (Hg+2) transport out via proton antiport (periplasm)
   H+ [periplasm] + Mercury charged 2 [cytosol] => H+ [cytosol] + Mercury charged 2 [periplasm]
   Genes: HAJMIJPP_04437

51. Magnesium (+2) transport in via diffusion
   Magnesium [periplasm] => Magnesium [cytosol]
   Genes: HAJMIJPP_00121 or HAJMIJPP_04622

52. Magnesium (Mg+2) ABC transporter (ubtake, periplasm), EC 3.6.3.2
   ATP [cytosol] + H2O [cytosol] + Magnesium [periplasm] => ADP [cytosol] + H+ [cytosol] + Magnesium [cytosol] + Phosphate [cytosol]
   Genes: HAJMIJPP_00810 or HAJMIJPP_03143

53. Molybdate transport via ABC system (periplasm), EC 3.6.3.29
   ATP [cytosol] + H2O [cytosol] + Molybdate [periplasm] => ADP [cytosol] + H+ [cytosol] + Molybdate [cytosol] + Phosphate [cytosol]
   Genes: HAJMIJPP_01921 or HAJMIJPP_02517 or (HAJMIJPP_01143 and HAJMIJPP_01144) or (HAJMIJPP_01142 and HAJMIJPP_01143 and HAJMIJPP_01144) or (HAJMIJPP_03799 and HAJMIJPP_03800 and HAJMIJPP_03801 and HAJMIJPP_03802) or (HAJMIJPP_03800 and HAJMIJPP_03801 and HAJMIJPP_03802 and HAJMIJPP_04439)

54. Nitrious oxide transport (diffusion)
   Nitrous oxide [periplasm] <=> Nitrous oxide [cytosol]
   Genes: none (spontaneous)

55. Sodium proton antiporter (H:NA is 1.5) (periplasm)
   3 H+ [periplasm] + 2 Sodium [cytosol] => 3 H+ [cytosol] + 2 Sodium [periplasm]
   Genes: HAJMIJPP_00678

56. Sodium proton antiporter (H:NA is 2) (periplasm)
   2 H+ [periplasm] + Sodium [cytosol] => 2 H+ [cytosol] + Sodium [periplasm]
   Genes: HAJMIJPP_02990

57. Sodium transport out via proton antiport (cytoplasm to periplasm)
   H+ [periplasm] + Sodium [cytosol] => H+ [cytosol] + Sodium [periplasm]
   Genes: HAJMIJPP_00139 or HAJMIJPP_00748 or HAJMIJPP_01016

58. Ammonia reversible transport (periplasm)
   Ammonium [periplasm] <=> Ammonium [cytosol]
   Genes: HAJMIJPP_02113 (can also be spontaneous)

59. NO transport (diffusion)
   Nitric oxide [periplasm] <=> Nitric oxide [cytosol]
   Genes: none (spontaneous)

60. O2 transport via diffusion (periplasm)
   O2 [periplasm] <=> O2 [cytosol]
   Genes: none (spontaneous)

61. Phosphate reversible transport via symport (periplasm)
   H+ [periplasm] + Phosphate [periplasm] => H+ [cytosol] + Phosphate [cytosol]
   Genes: HAJMIJPP_03297

62. Phosphate export via facillated diffusion (periplasm)
   Phosphate [cytosol] => Phosphate [periplasm]
   Genes: HAJMIJPP_04172

63. Phosphate transport via ABC system (uptake, periplasm), EC 3.6.3.27
   ATP [cytosol] + H2O [cytosol] + Phosphate [periplasm] => ADP [cytosol] + H+ [cytosol] + 2 Phosphate [cytosol]
   Genes: HAJMIJPP_02607 and HAJMIJPP_02608 and HAJMIJPP_02609 and HAJMIJPP_02610

64. Salmochelin S4 Fe III transport via ABC system periplasm
   ATP [cytosol] + H2O [cytosol] + Salmochelin-S4-Fe-III [periplasm] => ADP [cytosol] + H+ [cytosol] + Phosphate [cytosol] + Salmochelin-S4-Fe-III [cytosol]
   Genes: HAJMIJPP_01292 and HAJMIJPP_01294 and HAJMIJPP_01295 and HAJMIJPP_01296

65. Salmochelin S4 Fe III reduction Fe III unloading
   Reduced riboflavin + 2 Salmochelin-S4-Fe-III => 2 Fe2+ + 4 H+ + Riboflavin C17H20N4O6 + 2 Salmochelin-S4  (cytosol)

66. Salmochelin s4 hydrolase
   H2O + Salmochelin-S4 => Salmochelin-S2  (periplasm)

67. Salmochelin s2 secretion
   Salmochelin-S2 [periplasm] => Salmochelin-S2 [extracellular space]

68. Selenite transport via diffusion, cytosol
   Selenite [extracellular space] <=> Selenite [cytosol]

69. Selenatenate transport via ABC system (periplasm)
   ATP [cytosol] + H2O [cytosol] + Selenate [periplasm] => ADP [cytosol] + H+ [cytosol] + Phosphate [cytosol] + Selenate [cytosol]
   Genes: HAJMIJPP_02295 or HAJMIJPP_02296 or (HAJMIJPP_03799 and HAJMIJPP_03800 and HAJMIJPP_03801 and HAJMIJPP_03802) or (HAJMIJPP_03800 and HAJMIJPP_03801 and HAJMIJPP_03802 and HAJMIJPP_04439)

70. Selenate reductase
   Menaquinol 8 + Selenate => H2O + Menaquinone 8 + Selenite  (cytosol)
   Genes: (HAJMIJPP_00937 and HAJMIJPP_02288) or (HAJMIJPP_02286 and HAJMIJPP_02288) or (HAJMIJPP_02287 and HAJMIJPP_02288) or (HAJMIJPP_02286 and HAJMIJPP_02287 and HAJMIJPP_02288)

71. Selenate transport via proton symport (periplasm)
   2 H+ [periplasm] + Selenate [periplasm] => 2 H+ [cytosol] + Selenate [cytosol]
   Genes: HAJMIJPP_03799 and HAJMIJPP_03800 and HAJMIJPP_03801 and HAJMIJPP_03802

72. Selenite ABC transporter (periplasm)
   ATP [cytosol] + H2O [cytosol] + Selenite [periplasm] => ADP [cytosol] + H+ [cytosol] + Phosphate [cytosol] + Selenite [cytosol]
   Genes: (HAJMIJPP_03799 and HAJMIJPP_03800 and HAJMIJPP_03801 and HAJMIJPP_03802) or (HAJMIJPP_03800 and HAJMIJPP_03801 and HAJMIJPP_03802 and HAJMIJPP_04439)

73. Selenite transport via proton symport (periplasm)
   H+ [periplasm] + Selenite [periplasm] => H+ [cytosol] + Selenite [cytosol]
   Genes: HAJMIJPP_03799 and HAJMIJPP_03800 and HAJMIJPP_03801 and HAJMIJPP_03802

74. Sulfate transport in via proton symport (periplasm to cytoplasm)
   H+ [periplasm] + Sulfate [periplasm] => H+ [cytosol] + Sulfate [cytosol]
   Genes: HAJMIJPP_00738 or HAJMIJPP_03809

75. Sulfate transport via ABC system (periplasm), EC 3.6.3.25
   ATP [cytosol] + H2O [cytosol] + Sulfate [periplasm] => ADP [cytosol] + H+ [cytosol] + Phosphate [cytosol] + Sulfate [cytosol]
   Genes: HAJMIJPP_01921 or HAJMIJPP_02295 or HAJMIJPP_02517 or (HAJMIJPP_01143 and HAJMIJPP_01144) or (HAJMIJPP_01142 and HAJMIJPP_01143 and HAJMIJPP_01144) or (HAJMIJPP_03799 and HAJMIJPP_03800 and HAJMIJPP_03801 and HAJMIJPP_03802) or (HAJMIJPP_03800 and HAJMIJPP_03801 and HAJMIJPP_03802 and HAJMIJPP_04439)

76. Thiosulfate transport via ABC system (periplasm), EC 3.6.3.25
   ATP [cytosol] + H2O [cytosol] + Thiosulfate [periplasm] => ADP [cytosol] + H+ [cytosol] + Phosphate [cytosol] + Thiosulfate [cytosol]
   Genes: HAJMIJPP_01921 or HAJMIJPP_02295 or HAJMIJPP_02517 or (HAJMIJPP_03799 and HAJMIJPP_03800 and HAJMIJPP_03801 and HAJMIJPP_03802) or (HAJMIJPP_03800 and HAJMIJPP_03801 and HAJMIJPP_03802 and HAJMIJPP_04439)

77. Cadmium (Cd+2) ABC transporter (periplasm), EC 3.6.3.3, 3.6.3.46
   ATP [cytosol] + Cadmium [cytosol] + H2O [cytosol] => ADP [cytosol] + Cadmium [periplasm] + H+ [cytosol] + Phosphate [cytosol]
   Genes: HAJMIJPP_03344

78. Cadmium (+2) transport in via permease (no H+)
   Cadmium [periplasm] => Cadmium [cytosol]
   Genes: HAJMIJPP_01765

79. Cadmium (Cd+2) transport out via proton antiport (periplasm)
   Cadmium [cytosol] + H+ [periplasm] => Cadmium [periplasm] + H+ [cytosol]
   Genes: HAJMIJPP_01155 or HAJMIJPP_04437

80. Chloride transport out via proton antiport (2:1) (periplasm)
   2 Chloride [cytosol] + H+ [periplasm] => 2 Chloride [periplasm] + H+ [cytosol]
   Genes: HAJMIJPP_00008 or HAJMIJPP_02307 or HAJMIJPP_02864

81. Chloride ion transport in via diffusion (periplasm)
   Chloride [periplasm] => Chloride [cytosol]
   Genes: HAJMIJPP_02307

82. Cobalt (Co+2) ABC transporter (periplasm)
   ATP [cytosol] + Co2+ [cytosol] + H2O [cytosol] => ADP [cytosol] + Co2+ [periplasm] + H+ [cytosol] + Phosphate [cytosol]
   Genes: HAJMIJPP_02791 or HAJMIJPP_03344

83. Cobalt transport in via permease (no H+)
   Co2+ [periplasm] => Co2+ [cytosol]
   Genes: HAJMIJPP_01765 or HAJMIJPP_04622

84. Cobalt (Co+2) transport out via proton antiport (periplasm)
   Co2+ [cytosol] + H+ [periplasm] => Co2+ [periplasm] + H+ [cytosol]
   Genes: HAJMIJPP_01155 or HAJMIJPP_04437

85. Potassium ABC transporter (periplasm), EC 3.6.3.10, 3.6.3.12
   ATP [cytosol] + H2O [cytosol] + Potassium [periplasm] => ADP [cytosol] + H+ [cytosol] + Potassium [cytosol] + Phosphate [cytosol]
   Genes: HAJMIJPP_01195 or HAJMIJPP_01197 or (HAJMIJPP_01194 and HAJMIJPP_01195 and HAJMIJPP_01196)

86. Potassium transport out via proton antiport (periplasm)
   H+ [periplasm] + Potassium [cytosol] => H+ [cytosol] + Potassium [periplasm]
   Genes: HAJMIJPP_00139 or HAJMIJPP_00683 or HAJMIJPP_00748 or HAJMIJPP_01016 or HAJMIJPP_02075 or HAJMIJPP_02968 or HAJMIJPP_03447

87. Potassium transport in via proton symport (periplasm)
   H+ [periplasm] + Potassium [periplasm] => H+ [cytosol] + Potassium [cytosol]
   Genes: HAJMIJPP_02588 or HAJMIJPP_04788 or (HAJMIJPP_03570 and HAJMIJPP_04788) or (HAJMIJPP_04652 and HAJMIJPP_04788) or (HAJMIJPP_01793 and HAJMIJPP_03570 and HAJMIJPP_04788) or (HAJMIJPP_03570 and HAJMIJPP_04652 and HAJMIJPP_04788)

88. Manganese (Mn+2) transport out via proton antiport (periplasm)
   H+ [periplasm] + Manganese [cytosol] => H+ [cytosol] + Manganese [periplasm]
   Genes: HAJMIJPP_01155 or HAJMIJPP_04437

89. Manganese transport in via permease (no H+)
   Manganese [periplasm] => Manganese [cytosol]
   Genes: HAJMIJPP_01765

90. Manganese Mn2 transport via ABC system periplasm, EC 3.6.3.35
   ATP [cytosol] + H2O [cytosol] + Manganese [periplasm] => ADP [cytosol] + H+ [cytosol] + Manganese [cytosol] + Phosphate [cytosol]
   Genes: HAJMIJPP_03016 or HAJMIJPP_04281

91. Nickle (Ni+2) ABC transporter (periplasm), EC 3.6.3.24
   ATP [cytosol] + H2O [cytosol] + Nickel [cytosol] => ADP [cytosol] + H+ [cytosol] + Nickel [periplasm] + Phosphate [cytosol]
   Genes: HAJMIJPP_03344

92. Nickel (+2) transport in via permease (no H+)
   Nickel [periplasm] => Nickel [cytosol]
   Genes: HAJMIJPP_04293 or HAJMIJPP_04622

93. Nickle (Ni+2) transport out via proton antiport (periplasm)
   H+ [periplasm] + Nickel [cytosol] => H+ [cytosol] + Nickel [periplasm]
   Genes: HAJMIJPP_01155 or HAJMIJPP_04437

94. Nickel transport via ABC system (uptake, periplasm), EC 3.6.3.24
   ATP [cytosol] + H2O [cytosol] + Nickel [periplasm] => ADP [cytosol] + H+ [cytosol] + Nickel [cytosol] + Phosphate [cytosol]
   Genes: HAJMIJPP_02791 or HAJMIJPP_03143

95. Nitrite transport in via proton symport, reversible (periplasm)
   H+ [periplasm] + Nitrite [periplasm] => H+ [cytosol] + Nitrite [cytosol]
   Genes: HAJMIJPP_00763

96. Nitrate transport in via nitrite antiport (periplasm)
   Nitrite [cytosol] + Nitrate [periplasm] => Nitrite [periplasm] + Nitrate [cytosol]
   Genes: HAJMIJPP_00763 or HAJMIJPP_01609

97. Zinc (Zn+2) ABC transporter, efflux (periplasm), EC 3.6.3.5
   ATP [cytosol] + H2O [cytosol] + Zinc [cytosol] => ADP [cytosol] + H+ [cytosol] + Phosphate [cytosol] + Zinc [periplasm]
   Genes: HAJMIJPP_03344

98. Zinc transport in via permease (no H+)
   Zinc [periplasm] => Zinc [cytosol]
   Genes: HAJMIJPP_01765

99. Zinc (Zn+2) transport out via proton antiport (periplasm)
   H+ [periplasm] + Zinc [cytosol] => H+ [cytosol] + Zinc [periplasm]
   Genes: HAJMIJPP_01155 or HAJMIJPP_04437

100. Zinc (Zn+2) transport via ABC system (periplasm), EC 3.6.3.5
   ATP [cytosol] + H2O [cytosol] + Zinc [periplasm] => ADP [cytosol] + H+ [cytosol] + Phosphate [cytosol] + Zinc [cytosol]
   Genes: HAJMIJPP_00893 or HAJMIJPP_03016 or HAJMIJPP_03445 or (HAJMIJPP_00609 and HAJMIJPP_00611) or (HAJMIJPP_00609 and HAJMIJPP_00610 and HAJMIJPP_00611)

Genes: HAJMIJPP_01538, HAJMIJPP_01540, HAJMIJPP_01541, HAJMIJPP_01539, HAJMIJPP_01011, HAJMIJPP_03771, HAJMIJPP_00748, HAJMIJPP_04091, HAJMIJPP_03344, HAJMIJPP_01155, HAJMIJPP_04437, HAJMIJPP_01765, HAJMIJPP_00008, HAJMIJPP_02307, HAJMIJPP_02864, HAJMIJPP_02791, HAJMIJPP_04622, HAJMIJPP_02888, HAJMIJPP_02518, HAJMIJPP_01292, HAJMIJPP_01294, HAJMIJPP_01295, HAJMIJPP_01296, HAJMIJPP_01800, HAJMIJPP_01801, HAJMIJPP_03479, HAJMIJPP_00161, HAJMIJPP_01300, HAJMIJPP_01299, HAJMIJPP_00901, HAJMIJPP_01625, HAJMIJPP_03395, HAJMIJPP_03679, HAJMIJPP_03730, HAJMIJPP_00004, HAJMIJPP_01711, HAJMIJPP_01593, HAJMIJPP_01778, HAJMIJPP_01921, HAJMIJPP_01922, HAJMIJPP_01769, HAJMIJPP_03261, HAJMIJPP_04647, HAJMIJPP_02866, HAJMIJPP_02867, HAJMIJPP_02868, HAJMIJPP_04822, HAJMIJPP_01195, HAJMIJPP_01197, HAJMIJPP_01194, HAJMIJPP_01196, HAJMIJPP_02588, HAJMIJPP_04788, HAJMIJPP_03570, HAJMIJPP_04652, HAJMIJPP_01793, HAJMIJPP_00139, HAJMIJPP_00683, HAJMIJPP_01016, HAJMIJPP_02075, HAJMIJPP_02968, HAJMIJPP_03447, HAJMIJPP_00121, HAJMIJPP_00810, HAJMIJPP_03143, HAJMIJPP_03016, HAJMIJPP_04281, HAJMIJPP_02517, HAJMIJPP_01143, HAJMIJPP_01144, HAJMIJPP_01142, HAJMIJPP_03799, HAJMIJPP_03800, HAJMIJPP_03801, HAJMIJPP_03802, HAJMIJPP_04439, HAJMIJPP_00678, HAJMIJPP_02990, HAJMIJPP_02113, HAJMIJPP_04293, HAJMIJPP_00763, HAJMIJPP_01609, HAJMIJPP_03297, HAJMIJPP_04172, HAJMIJPP_02607, HAJMIJPP_02608, HAJMIJPP_02609, HAJMIJPP_02610, HAJMIJPP_00937, HAJMIJPP_02288, HAJMIJPP_02286, HAJMIJPP_02287, HAJMIJPP_02295, HAJMIJPP_02296, HAJMIJPP_00738, HAJMIJPP_03809, HAJMIJPP_00893, HAJMIJPP_03445, HAJMIJPP_00609, HAJMIJPP_00611, HAJMIJPP_00610

Subsystem: Inorganic Ion Transport and Metabolism